Generated by homology with MetaCyc database (JunGeng/Microbiota-D3): L-glutamate degradation V (via hydroxyglutarate)
Organism: Pseudocoprococcus catus
6 reactions and 11 genes.

reaction | equation | compartment | EC | gene rule | PMID
butyryl-CoA dehydrogenase;butanoyl-CoA dehydrogenase | butanoyl-CoA + ETF-Oxidized + H+ <=> crotonyl-CoA + ETF-Reduced | system | 1.3.8.1 | WP_117528948.1 | 13130521, 13319294, 13130522, 7601336
crotonyl-CoA hydratase;(S)-3-hydroxybutanoyl-CoA hydratase;crotonase;(S)-3-hydroxybutanoyl-CoA hydro-lyase (crotonoyl-CoA-forming);3-hydroxybutyryl-CoA dehydratase | (S)-3-hydroxybutanoyl-CoA <=> crotonyl-CoA + H2O | system | 4.2.1.150 | WP_015512657.1 or WP_117526508.1 or WP_117527586.1 | -
(S)-3-hydroxybutyryl-CoA dehydrogenase;hydroxybutyryl-coA dehydrogenase;(S)-3-hydroxybutanoyl-CoA dehydrogeanse | NAD+ + (S)-3-hydroxybutanoyl-CoA <=> acetoacetyl-CoA + NADH + H+ | system | 1.1.1.35 | WP_117527252.1 or WP_117527308.1 or WP_117527588.1 | -
acetyl-CoA C-acetyltransferase;acetoacetyl-CoA thiolase;acetyl-CoA acetyltransferase;acetoacetyl-CoA beta-ketothiolase | 2 acetyl-CoA <=> acetoacetyl-CoA + coenzyme A | system | 2.3.1.9 | WP_015514150.1 or WP_117528279.1 | -
glutaconyl-CoA decarboxylase | (E)-glutaconyl-CoA + H+ => CO2 + crotonyl-CoA | system | - | WP_015514147.1 | -
acetate CoA-transferase | acetate + butanoyl-CoA <=> acetyl-CoA + butanoate | system | 2.8.3.1, 2.8.3.8 | WP_117528707.1 | -

Genes: WP_015514150.1, WP_117528279.1, WP_117528948.1, WP_015512657.1, WP_117526508.1, WP_117527586.1, WP_117527252.1, WP_117527308.1, WP_117527588.1, WP_015514147.1, WP_117528707.1